Fatty acid biosynthesis in an organism or community that the file does not name
Subsystem of GCF_964063155.1_Pediococcus_parvulus_IOEB-9646_protein_gapfilled_noO2_appliedMedium (Shinzen31/models_gapfilled), a genome-scale metabolic model of an organism or community that the file does not name. It holds 8 reactions and 5 genes.
The model file names no subsystems; reactions are grouped by the subsystem or pathway that their identifiers have in BiGG, VMH, KEGG or MetaCyc, so a group may be only a fragment of its pathway.

1. Dodecanoyl-[acyl-carrier-protein] hydrolase, EC 3.1.2.14, 3.1.2.21
   Dodecanoyl-ACP + H2O -> ddca + H+ + ACP  (cytosol)
   Genes: WP_057784479.1

2. Malonyl-CoA:[acyl-carrier-protein] S-malonyltransferase, EC 2.3.1.39, 2.3.1.85, 2.3.1.86
   H+ + Malonyl-CoA + ACP <-> CoA + Malonyl-acyl-carrierprotein-  (cytosol)
   Genes: WP_057783534.1

3. FabH, EC 2.3.1.180
   Acetyl-CoA + Malonyl-acyl-carrierprotein- -> CoA + CO2 + Acetoacetyl-ACP  (cytosol)
   Genes: WP_367365653.1

4. acetyl-CoA:[acyl-carrier-protein] S-acetyltransferase, EC 2.3.1.179, 2.3.1.180, 2.3.1.38
   Acetyl-CoA + ACP <-> Acetyl-ACP + CoA  (cytosol)
   Genes: WP_057783534.1

5. fatty-acyl-ACP hydrolase, EC 3.1.2.-, 3.1.2.14
   H2O + Decanoyl-ACP -> H+ + Decanoate + ACP  (cytosol)
   Genes: WP_057784479.1

6. Oleoyl-[acyl-carrier-protein] hydrolase, EC 2.3.1.85, 3.1.2.14
   hexadecanoyl-acp + H2O -> Palmitate + ACP  (cytosol)
   Genes: WP_057784479.1

7. Acetyl-CoA:carbon-dioxide ligase (ADP-forming), EC 6.4.1.2
   ATP + Acetyl-CoA + H2CO3 -> ADP + Phosphate + H+ + Malonyl-CoA  (cytosol)
   Genes: WP_057784537.1 or WP_068806221.1

8. fatty-acyl-ACP hydrolase, EC 3.1.2.-, 3.1.2.14
   Octanoyl-ACP + H2O -> octanoate + H+ + ACP  (cytosol)
   Genes: WP_057784479.1

Genes: WP_057784479.1, WP_057783534.1, WP_057784537.1, WP_068806221.1, WP_367365653.1